AGORA2 Escherichia coli DEC5D: Nucleotide salvage pathway
Organism: Escherichia coli DEC5D
4 reactions and 7 genes.

1. Adenine Phosphoribosyltransferase (ADPT), EC 2.4.2.7, 2.4.2.8
   Adenine + 5-Phospho-alpha-D-ribose 1-diphosphate -> AMP + Diphosphate  (cytosol)
   Genes: WP_071529148.1 or BB99_RS19310 or WP_001301904.1

2. Guanine Phosphoribosyltransferase (GUAPRT), EC 2.4.2.22, 2.4.2.7, 2.4.2.8
   Guanine + 5-Phospho-alpha-D-ribose 1-diphosphate -> GMP + Diphosphate  (cytosol)
   Genes: BB99_RS21215 or BB99_RS20545

3. Hypoxanthine Phosphoribosyltransferase (Hypoxanthine) (HXPRT), EC 2.4.2.8
   Hypoxanthine + 5-Phospho-alpha-D-ribose 1-diphosphate -> IMP + Diphosphate  (cytosol)
   Genes: BB99_RS21215

4. uracil phosphoribosyltransferase (UPPRT), EC 2.4.2.9
   5-Phospho-alpha-D-ribose 1-diphosphate + uracil -> Diphosphate + UMP  (cytosol)
   Genes: (WP_001295473.1 or BB99_RS08835) and unknown gene